A KEGG organism pathway
Organism: Yersinia pseudotuberculosis MD67 (Prokaryotes > Bacteria > Enterobacteria > Yersinia)
Genes are placed on KEGG's reference pathway by orthology. The organism may not use every step.

Reactions:
* 1D-myo-Inositol 3-phosphate => myo-Inositol. 1D-myo-Inositol 3-phosphate + H2O <=> myo-Inositol + Orthophosphate (R01187, EC 3.1.3.25). Catalysed by myo-inositol-1(or 4)-monophosphatase: suhB (BZ21_2164).
* Inositol 1-phosphate => myo-Inositol. Inositol 1-phosphate + H2O <=> myo-Inositol + Orthophosphate (R01185, EC 3.1.3.25). Catalysed by myo-inositol-1(or 4)-monophosphatase: suhB.
* myo-Inositol <=> 2,4,6/3,5-Pentahydroxycyclohexanone. myo-Inositol + NAD+ <=> 2,4,6/3,5-Pentahydroxycyclohexanone + NADH + H+ (R01183, EC 1.1.1.18). Catalysed by myo-inositol 2-dehydrogenase / D-chiro-inositol 1-dehydrogenase: iolG (BZ21_323).
* 2,4,6/3,5-Pentahydroxycyclohexanone <=> 3D-3,5/4-Trihydroxycyclohexane-1,2-dione. 2,4,6/3,5-Pentahydroxycyclohexanone <=> 3D-3,5/4-Trihydroxycyclohexane-1,2-dione + H2O (R02782, EC 4.2.1.44). Catalysed by inosose dehydratase: iolE (BZ21_329).
* 3D-3,5/4-Trihydroxycyclohexane-1,2-dione => 5-Deoxy-D-glucuronate. 3D-3,5/4-Trihydroxycyclohexane-1,2-dione + H2O <=> 5-Deoxy-D-glucuronate (R08603, EC 3.7.1.22). Catalysed by 3D-(3,5/4)-trihydroxycyclohexane-1,2-dione acylhydrolase (decyclizing): iolD (BZ21_322).
* 5-Deoxy-D-glucuronate <=> 2-Deoxy-5-keto-D-gluconic acid (R08503, EC 5.3.1.30). Catalysed by 5-deoxy-glucuronate isomerase: iolB (BZ21_330).
* 2-Deoxy-5-keto-D-gluconic acid => 2-Deoxy-5-keto-D-gluconic acid 6-phosphate. 2-Deoxy-5-keto-D-gluconic acid + ATP <=> 2-Deoxy-5-keto-D-gluconic acid 6-phosphate + ADP (R05661, EC 2.7.1.92). Catalysed by 5-dehydro-2-deoxygluconokinase: iolC (BZ21_328).
* 3-Oxopropanoate => Acetyl-CoA. 3-Oxopropanoate + CoA + NAD+ <=> Acetyl-CoA + CO2 + NADH + H+ (R00705, EC 1.2.1.18, 1.2.1.27). Catalysed by malonate-semialdehyde dehydrogenase (acetylating) / methylmalonate-semialdehyde dehydrogenase: mmsA (BZ21_321).
* 3-Oxopropanoate => Acetyl-CoA. 3-Oxopropanoate + CoA + NADP+ <=> Acetyl-CoA + CO2 + NADPH + H+ (R00706, EC 1.2.1.18). Catalysed by malonate-semialdehyde dehydrogenase (acetylating) / methylmalonate-semialdehyde dehydrogenase: mmsA.
* Glycerone phosphate => D-Glyceraldehyde 3-phosphate. D-Glyceraldehyde 3-phosphate <=> Glycerone phosphate (R01015, EC 5.3.1.1). Catalysed by triosephosphate isomerase (TIM): tpiA (BZ21_3424).
* myo-Inositol 4-phosphate => myo-Inositol. myo-Inositol 4-phosphate + H2O <=> myo-Inositol + Orthophosphate (R01186, EC 3.1.3.25). Catalysed by myo-inositol-1(or 4)-monophosphatase: suhB.
* Phytic acid => Inositol 1,2,3,5,6-pentakisphosphate. Phytic acid + H2O <=> Inositol 1,2,3,5,6-pentakisphosphate + Orthophosphate (R03372, EC 3.1.3.26). Catalysed by 4-phytase / acid phosphatase: appA (BZ21_1712).
* 1D-chiro-Inositol <=> 1-Keto-D-chiro-inositol. 1D-chiro-Inositol + NAD+ <=> 1-Keto-D-chiro-inositol + NADH + H+ (R09951, EC 1.1.1.369). Catalysed by myo-inositol 2-dehydrogenase / D-chiro-inositol 1-dehydrogenase: iolG.

This pathway is Inositol phosphate metabolism - Yersinia pseudotuberculosis MD67.
KEGG pathway ypu00562
Class: Metabolism > Carbohydrate metabolism
